docosahexaenoate metabolites biosynthesis in Enterobacter hormaechei
Subsystem of Enterobacter-Hormaechei (paromita98/RECONSTRUCTION-OF-GENOME-SCALE-METABOLIC-MODEL), a genome-scale metabolic model of Enterobacter hormaechei. It holds 25 reactions and 1 gene.

- H2O + Lecithin ⇌ H+ + Carboxylic acid + 2-Lysolecithin in the cytosol. Phosphatidylcholine 2-acylhydrolase (EC 3.1.1.4), encoded by NZ_CP035385_1_196952_197818.
- H2O + Plasmenylethanolamine ⇌ H+ + Carboxylic acid + 1-Alkenylglycerophosphoethanolamine in the cytosol. Plasmenylethanolamine 2-acylhydrolase (EC 3.1.1.4), encoded by NZ_CP035385_1_196952_197818.
- H2O + 1-Radyl-2-acyl-sn-glycero-3-phosphocholine ⇌ H+ + Carboxylic acid + 1-Alkyl-sn-glycero-3-phosphocholine in the cytosol. Plasmanylcholine 2-acylhydrolase (EC 3.1.1.4), encoded by NZ_CP035385_1_196952_197818.
- H2O + Plasmenylcholine ⇌ H+ + Carboxylic acid + 1-Alkenylglycerophosphocholine in the cytosol. Plasmenylcholine 2-acylhydrolase (EC 3.1.1.4), encoded by NZ_CP035385_1_196952_197818.
- H2O + Plasmenylcholine ⇌ H+ + 1-Alkenylglycerophosphocholine + Alkanate in the cytosol. Plasmenylcholine 2-acylhydrolase (EC 3.1.1.4), encoded by NZ_CP035385_1_196952_197818.
- H2O + 1,2-didodecanoyl-sn-glycerol 3-phosphate → 2 H+ + ddca + 1-dodecanoyl-sn-glycerol 3-phosphate in the cytosol. Phospholipase A2 (phosphatidate, n-C12:0) (periplasm) (EC 3.1.1.4), encoded by NZ_CP035385_1_196952_197818.
- H2O + 1,2-ditetradecanoyl-sn-glycerol 3-phosphate → 2 H+ + Myristic acid + 1-tetradecanoyl-sn-glycerol 3-phosphate in the cytosol. Phospholipase A2 (phosphatidate, n-C14:0) (periplasm) (EC 3.1.1.4), encoded by NZ_CP035385_1_196952_197818.
- H2O + 1,2-ditetradec-7-enoyl-sn-glycerol 3-phosphate → H+ + 1-tetradec-7-enoyl-sn-glycerol 3-phosphate + tetradecenoate in the cytosol. Phospholipase A2 (phosphatidate, n-C14:1) (periplasm) (EC 3.1.1.4), encoded by NZ_CP035385_1_196952_197818.
- H2O + 1,2-dihexadecanoyl-sn-glycerol 3-phosphate → H+ + Palmitate + 1-hexadecanoyl-sn-glycerol 3-phosphate in the cytosol. Phospholipase A2 (phosphatidate, n-C16:0) (periplasm) (EC 3.1.1.4), encoded by NZ_CP035385_1_196952_197818.
- H2O + 1,2-dihexadec-9-enoyl-sn-glycerol 3-phosphate → H+ + 1-hexadec-9-enoyl-sn-glycerol 3-phosphate + hexadecenoate in the cytosol. Phospholipase A2 (phosphatidate, n-C16:1) (periplasm) (EC 3.1.1.4), encoded by NZ_CP035385_1_196952_197818.
- H2O + 1,2-dioctadecanoyl-sn-glycerol 3-phosphate → 2 H+ + 1-octadecanoyl-sn-glycerol 3-phosphate + ocdca in the cytosol. Phospholipase A2 (phosphatidate, n-C18:0) (periplasm) (EC 3.1.1.4), encoded by NZ_CP035385_1_196952_197818.
- H2O + 1,2-dioctadec-11-enoyl-sn-glycerol 3-phosphate → H+ + 1-octadec-11-enoyl-sn-glycerol 3-phosphate + octadecenoate in the cytosol. Phospholipase A2 (phosphatidate, n-C18:1) (periplasm) (EC 3.1.1.4), encoded by NZ_CP035385_1_196952_197818.
- H2O + phosphatidylethanolamine didodecanoyl → H+ + ddca + 1-Acyl-sn-glycero-3-phosphoethanolamine dodecanoyl in the cytosol. Phospholipase A2 (phosphatidylethanolamine, n-C12:0) (periplasm) (EC 3.1.1.4), encoded by NZ_CP035385_1_196952_197818.
- H2O + phosphatidylethanolamine ditetradecanoyl → H+ + Myristic acid + 1-Acyl-sn-glycero-3-phosphoethanolamine tetradecanoyl in the cytosol. Phospholipase A2 (phosphatidylethanolamine, n-C14:0) (periplasm) (EC 3.1.1.4), encoded by NZ_CP035385_1_196952_197818.
- H2O + phosphatidylethanolamine ditetradec-7-enoyl → H+ + tetradecenoate + 1-Acyl-sn-glycero-3-phosphoethanolamine tetradec-7-enoyl in the cytosol. Phospholipase A2 (phosphatidylethanolamine, n-C14:1) (periplasm) (EC 3.1.1.4), encoded by NZ_CP035385_1_196952_197818.
- H2O + phosphatidylethanolamine dihexadecanoyl → H+ + Palmitate + 1-Acyl-sn-glycero-3-phosphoethanolamine hexadecanoyl in the cytosol. Phospholipase A2 (phosphatidylethanolamine, n-C16:0) (periplasm) (EC 3.1.1.4), encoded by NZ_CP035385_1_196952_197818.
- H2O + phosphatidylethanolamine dihexadec-9enoyl → H+ + hexadecenoate + 1-Acyl-sn-glycero-3-phosphoethanolamine hexadec-9-enoyl in the cytosol. Phospholipase A2 (phosphatidylethanolamine, n-C16:1) (periplasm) (EC 3.1.1.4), encoded by NZ_CP035385_1_196952_197818.
- H2O + phosphatidylethanolamine dioctadec-11-enoyl → H+ + octadecenoate + L-2-Lysophosphatidylethanolamine in the cytosol. Phospholipase A2 (phosphatidylethanolamine, n-C18:1) (periplasm) (EC 3.1.1.4), encoded by NZ_CP035385_1_196952_197818.
- H2O + Phosphatidylglycerol didodecanoyl → H+ + ddca + 1-Acyl-sn-glycero-3-phosphoglycerol dodecanoyl in the cytosol. Phospholipase A2 (phosphatidylglycerol, n-C12:0) (periplasm) (EC 3.1.1.4), encoded by NZ_CP035385_1_196952_197818.
- H2O + Phosphatidylglycerol ditetradecanoyl → H+ + Myristic acid + 1-Acyl-sn-glycero-3-phosphoglycerol tetradecanoyl in the cytosol. Phospholipase A2 (phosphatidylglycerol, n-C14:0) (periplasm) (EC 3.1.1.4), encoded by NZ_CP035385_1_196952_197818.
- H2O + Phosphatidylglycerol ditetradec-7-enoyl → H+ + tetradecenoate + 1-Acyl-sn-glycero-3-phosphoglycerol tetradec-7-enoyl in the cytosol. Phospholipase A2 (phosphatidylglycerol, n-C14:1) (periplasm) (EC 3.1.1.4), encoded by NZ_CP035385_1_196952_197818.
- H2O + Phosphatidylglycerol dihexadecanoyl → H+ + Palmitate + 1-Acyl-sn-glycero-3-phosphoglycerol hexadecanoyl in the cytosol. Phospholipase A2 (phosphatidylglycerol, n-C16:0) (periplasm) (EC 3.1.1.4), encoded by NZ_CP035385_1_196952_197818.
- H2O + Phosphatidylglycerol dihexadec-9-enoyl → H+ + hexadecenoate + 1-Acyl-sn-glycero-3-phosphoglycerol hexadec-9-enoyl in the cytosol. Phospholipase A2 (phosphatidylglycerol, n-C16:1) (periplasm) (EC 3.1.1.4), encoded by NZ_CP035385_1_196952_197818.
- H2O + Phosphatidylglycerol dioctadecanoyl → H+ + ocdca + 1-Acyl-sn-glycero-3-phosphoglycerol octadecanoyl in the cytosol. Phospholipase A2 (phosphatidylglycerol, n-C18:0) (periplasm) (EC 3.1.1.4), encoded by NZ_CP035385_1_196952_197818.
- H2O + Phosphatidylglycerol dioctadec-11-enoyl → H+ + octadecenoate + 1-Acyl-sn-glycero-3-phosphoglycerol octadec-11-enoyl in the cytosol. Phospholipase A2 (phosphatidylglycerol, n-C18:1) (periplasm) (EC 3.1.1.4), encoded by NZ_CP035385_1_196952_197818.